A KEGG organism pathway
Organism: Candidozyma auris (Eukaryotes > Fungi > Ascomycetes > Pichiomycetes) (part 3 of 3)
Derived from the reference map by orthology, which does not show that the pathway is active here.

[Further reactions]
* 4-Hydroxy-3-polyprenylbenzoate <=> 3,4-Dihydroxy-5-polyprenylbenzoate. 4-Hydroxy-3-polyprenylbenzoate + 2 Reduced [2Fe-2S] ferredoxin + Oxygen + 2 H+ <=> 3,4-Dihydroxy-5-polyprenylbenzoate + 2 Oxidized [2Fe-2S] ferredoxin + H2O (R08770, EC 1.14.15.45). Catalysed by 4-hydroxy-3-polyprenylbenzoate 5-hydroxylase / 2-methoxy-6-polyprenylphenol 4-hydroxylase: CJI96_0003124.
* 3,4-Dihydroxy-5-polyprenylbenzoate <=> 3-Methoxy-4-hydroxy-5-polyprenylbenzoate. 3,4-Dihydroxy-5-polyprenylbenzoate + S-Adenosyl-L-methionine <=> 3-Methoxy-4-hydroxy-5-polyprenylbenzoate + S-Adenosyl-L-homocysteine (R08771, EC 2.1.1.114). Catalysed by polyprenyldihydroxybenzoate methyltransferase / 3-demethylubiquinol 3-O-methyltransferase: CJI96_0004154.
* 3-Methoxy-4-hydroxy-5-polyprenylbenzoate <=> 2-Polyprenyl-6-methoxyphenol. 3-Methoxy-4-hydroxy-5-polyprenylbenzoate <=> 2-Polyprenyl-6-methoxyphenol + CO2 (R08772, EC 4.1.1.130). Catalysed by 4-hydroxy-3-methoxy-5-polyprenylbenzoate decarboxylase: CJI96_0003476.
* 2-Polyprenyl-6-methoxyphenol <=> 2-Polyprenyl-6-methoxy-1,4-benzoquinone. 2-Polyprenyl-6-methoxyphenol + Oxygen <=> 2-Polyprenyl-6-methoxy-1,4-benzoquinone + H2O (R08773, EC 1.14.13.-). Catalysed by 4-hydroxy-3-polyprenylbenzoate 5-hydroxylase / 2-methoxy-6-polyprenylphenol 4-hydroxylase: CJI96_0003124.
* 2-Polyprenyl-6-methoxy-1,4-benzoquinone <=> 2-Polyprenyl-3-methyl-6-methoxy-1,4-benzoquinone. 2-Polyprenyl-6-methoxy-1,4-benzoquinone + S-Adenosyl-L-methionine <=> 2-Polyprenyl-3-methyl-6-methoxy-1,4-benzoquinone + S-Adenosyl-L-homocysteine (R08774). Catalysed by 2-methoxy-6-polyprenyl-1,4-benzoquinol methylase: CJI96_0002164.
* 2-Polyprenyl-3-methyl-5-hydroxy-6-methoxy-1,4-benzoquinone <=> Ubiquinone. 2-Polyprenyl-3-methyl-5-hydroxy-6-methoxy-1,4-benzoquinone + S-Adenosyl-L-methionine <=> Ubiquinone + S-Adenosyl-L-homocysteine (R08781, EC 2.1.1.64). Catalysed by polyprenyldihydroxybenzoate methyltransferase / 3-demethylubiquinol 3-O-methyltransferase: CJI96_0004154.
* 2-Polyprenyl-3-methyl-6-methoxy-1,4-benzoquinone <=> 2-Polyprenyl-3-methyl-5-hydroxy-6-methoxy-1,4-benzoquinone. 2-Polyprenyl-3-methyl-6-methoxy-1,4-benzoquinone + NADH + Oxygen <=> 2-Polyprenyl-3-methyl-5-hydroxy-6-methoxy-1,4-benzoquinone + NAD+ + H2O (R13408, EC 1.14.13.253). Catalysed by 3-demethoxyubiquinone 3-hydroxylase (NADH): CJI96_0002737.
* D-Fructose 6-phosphate <=> D-Fructose 1,6-bisphosphate. ATP + D-Fructose 6-phosphate <=> ADP + D-Fructose 1,6-bisphosphate (R00756, EC 2.7.1.11). Catalysed by 6-phosphofructokinase 1: CJI96_0003718, CJI96_0005332.
* D-Fructose 1,6-bisphosphate <=> Glycerone phosphate + D-Glyceraldehyde 3-phosphate (R01068, EC 4.1.2.13). Catalysed by fructose-bisphosphate aldolase, class II: CJI96_0004025.
* D-Glyceraldehyde 3-phosphate <=> Glycerone phosphate (R01015, EC 5.3.1.1). Catalysed by triosephosphate isomerase (TIM): CJI96_0000333.
* D-Glyceraldehyde 3-phosphate <=> 3-Phospho-D-glyceroyl phosphate. D-Glyceraldehyde 3-phosphate + Orthophosphate + NAD+ <=> 3-Phospho-D-glyceroyl phosphate + NADH + H+ (R01061, EC 1.2.1.12). Catalysed by glyceraldehyde 3-phosphate dehydrogenase (phosphorylating): CJI96_0001843, CJI96_0003070.
* D-Glyceraldehyde 3-phosphate + D-Fructose 6-phosphate <=> D-Erythrose 4-phosphate + D-Xylulose 5-phosphate. D-Fructose 6-phosphate + D-Glyceraldehyde 3-phosphate <=> D-Erythrose 4-phosphate + D-Xylulose 5-phosphate (R01067, EC 2.2.1.1). Catalysed by transketolase: CJI96_0002148.
* D-Glyceraldehyde 3-phosphate + Sedoheptulose 7-phosphate <=> D-Xylulose 5-phosphate + D-Ribose 5-phosphate. Sedoheptulose 7-phosphate + D-Glyceraldehyde 3-phosphate <=> D-Ribose 5-phosphate + D-Xylulose 5-phosphate (R01641, EC 2.2.1.1). Catalysed by transketolase: CJI96_0002148.
* D-Ribose 5-phosphate <=> 5-Phospho-alpha-D-ribose 1-diphosphate. ATP + D-Ribose 5-phosphate <=> AMP + 5-Phospho-alpha-D-ribose 1-diphosphate (R01049, EC 2.7.6.1). Catalysed by ribose-phosphate pyrophosphokinase: CJI96_0000233, CJI96_0001344, CJI96_0001449, CJI96_0005225.
* D-Ribose 5-phosphate <=> D-Ribulose 5-phosphate (R01056, EC 5.3.1.6). Catalysed by ribose 5-phosphate isomerase A: CJI96_0000914.
* D-Glyceraldehyde 3-phosphate + Sedoheptulose 7-phosphate <=> D-Erythrose 4-phosphate + D-Fructose 6-phosphate. Sedoheptulose 7-phosphate + D-Glyceraldehyde 3-phosphate <=> D-Erythrose 4-phosphate + D-Fructose 6-phosphate (R08575, EC 2.2.1.2). Catalysed by transaldolase: CJI96_0004014.
* D-Fructose 6-phosphate <=> D-Fructose 1,6-bisphosphate. D-Fructose 1,6-bisphosphate + H2O <=> D-Fructose 6-phosphate + Orthophosphate (R00762, EC 3.1.3.11). Catalysed by fructose-1,6-bisphosphatase I: CJI96_0003952.
* L-2-Aminoadipate <=> 2-Oxoadipate. L-2-Aminoadipate + 2-Oxoglutarate <=> 2-Oxoadipate + L-Glutamate (R01939, EC 2.6.1.39). Catalysed by aromatic amino acid aminotransferase I / 2-aminoadipate transaminase: CJI96_0000113.
* 2-Oxoadipate <=> Glutaryl-CoA. 2-Oxoadipate + CoA + NAD+ <=> Glutaryl-CoA + CO2 + NADH + H+ (R01933, EC 1.2.1.-). Catalysed by dihydrolipoyl dehydrogenase: CJI96_0001362; 2-oxoglutarate dehydrogenase E2 component (dihydrolipoamide succinyltransferase): CJI96_0003621.
* L-2-Aminoadipate <=> L-2-Aminoadipate adenylate. L-2-Aminoadipate + ATP <=> L-2-Aminoadipate adenylate + Diphosphate (R03098, EC 1.2.1.95). Catalysed by L-2-aminoadipate reductase: CJI96_0001808.
* L-2-Aminoadipate adenylate <=> alpha-Aminoadipoyl-S-acyl enzyme. L-2-Aminoadipate adenylate + Holo-Lys2 <=> alpha-Aminoadipoyl-S-acyl enzyme + AMP (R04863, EC 1.2.1.95). Catalysed by L-2-aminoadipate reductase: CJI96_0001808.
* alpha-Aminoadipoyl-S-acyl enzyme <=> L-2-Aminoadipate 6-semialdehyde. alpha-Aminoadipoyl-S-acyl enzyme + NADPH + H+ <=> L-2-Aminoadipate 6-semialdehyde + Holo-Lys2 + NADP+ (R04390, EC 1.2.1.95). Catalysed by L-2-aminoadipate reductase: CJI96_0001808.
* N6-(L-1,3-Dicarboxypropyl)-L-lysine <=> L-Lysine. N6-(L-1,3-Dicarboxypropyl)-L-lysine + NAD+ + H2O <=> L-Lysine + 2-Oxoglutarate + NADH + H+ (R00715, EC 1.5.1.7). Catalysed by saccharopine dehydrogenase (NAD+, L-lysine forming): CJI96_0001742.
* L-2-Aminoadipate 6-semialdehyde <=> N6-(L-1,3-Dicarboxypropyl)-L-lysine. N6-(L-1,3-Dicarboxypropyl)-L-lysine + NADP+ + H2O <=> L-Glutamate + L-2-Aminoadipate 6-semialdehyde + NADPH + H+ (R02315, EC 1.5.1.10). Catalysed by saccharopine dehydrogenase (NADP+, L-glutamate forming): CJI96_0004931.
* Cephalosporin C <=> (7R)-7-(5-Carboxy-5-oxopentanoyl)aminocephalosporinate. Cephalosporin C + H2O + Oxygen <=> (7R)-7-(5-Carboxy-5-oxopentanoyl)aminocephalosporinate + Ammonia + Hydrogen peroxide (R07400, EC 1.4.3.3). Catalysed by D-amino-acid oxidase: CJI96_0002763, CJI96_0003851, CJI96_0004484, CJI96_0005287.
* S-Adenosyl-L-methionine <=> S-Adenosylmethioninamine. S-Adenosyl-L-methionine + H+ <=> S-Adenosylmethioninamine + CO2 (R00178, EC 4.1.1.50). Catalysed by S-adenosylmethionine decarboxylase: CJI96_0001152.
* L-Arginine <=> Urea + L-Ornithine. L-Arginine + H2O <=> L-Ornithine + Urea (R00551, EC 3.5.3.1). Catalysed by arginase: CJI96_0005314.
* Urea <=> Urea-1-carboxylate. ATP + Urea + HCO3- <=> ADP + Orthophosphate + Urea-1-carboxylate (R00774, EC 6.3.4.6). Catalysed by urea carboxylase / allophanate hydrolase: CJI96_0005011.
* Urea-1-carboxylate <=> CO2. Urea-1-carboxylate + H2O <=> 2 CO2 + 2 Ammonia (R00005, EC 3.5.1.54). Catalysed by urea carboxylase / allophanate hydrolase: CJI96_0005011.
* Prephenate <=> 3-(4-Hydroxyphenyl)pyruvate. Prephenate + NADP+ <=> 3-(4-Hydroxyphenyl)pyruvate + CO2 + NADPH + H+ (R01730, EC 1.3.1.13). Catalysed by prephenate dehydrogenase (NADP+): CJI96_0001252.
* Isocitrate <=> 2-Oxoglutarate. Isocitrate + NAD+ <=> 2-Oxoglutarate + CO2 + NADH + H+ (R00709, EC 1.1.1.41). Catalysed by isocitrate dehydrogenase (NAD+): CJI96_0000612, CJI96_0005252.
* Isocitrate <=> Oxalosuccinate. Isocitrate + NADP+ <=> Oxalosuccinate + NADPH + H+ (R01899, EC 1.1.1.42). Catalysed by isocitrate dehydrogenase: CJI96_0001367, CJI96_0001714.
* Oxalosuccinate <=> 2-Oxoglutarate. Oxalosuccinate <=> 2-Oxoglutarate + CO2 (R00268, EC 1.1.1.42). Catalysed by isocitrate dehydrogenase: CJI96_0001367, CJI96_0001714.
* (S)-Malate <=> Fumarate. (S)-Malate <=> Fumarate + H2O (R01082, EC 4.2.1.2). Catalysed by fumarate hydratase, class II: CJI96_0003051.
* D-Glucose 1-phosphate <=> alpha-D-Glucose 6-phosphate (R00959, EC 5.4.2.2). Catalysed by phosphoglucomutase: CJI96_0002106, CJI96_0005031.
* alpha-D-Glucose 6-phosphate <=> beta-D-Glucose 6-phosphate (R02739, EC 5.1.3.15, 5.3.1.9). Catalysed by glucose-6-phosphate 1-epimerase: CJI96_0004101; glucose-6-phosphate isomerase: CJI96_0003290.
* beta-D-Glucose 6-phosphate <=> D-Glucono-1,5-lactone 6-phosphate. beta-D-Glucose 6-phosphate + NADP+ <=> D-Glucono-1,5-lactone 6-phosphate + NADPH + H+ (R02736, EC 1.1.1.363, 1.1.1.49). Catalysed by glucose-6-phosphate 1-dehydrogenase: CJI96_0004600.
* D-Glucono-1,5-lactone 6-phosphate <=> 6-Phospho-D-gluconate. D-Glucono-1,5-lactone 6-phosphate + H2O <=> 6-Phospho-D-gluconate (R02035, EC 3.1.1.31). Catalysed by 6-phosphogluconolactonase: CJI96_0002340, CJI96_0003923.
* 6-Phospho-D-gluconate <=> D-Ribulose 5-phosphate. 6-Phospho-D-gluconate + NADP+ <=> D-Ribulose 5-phosphate + CO2 + NADPH + H+ (R01528, EC 1.1.1.44). Catalysed by 6-phosphogluconate dehydrogenase: CJI96_0004851, CJI96_0004911.
* 6-Phospho-D-gluconate <=> D-Ribulose 5-phosphate. 6-Phospho-D-gluconate + NAD+ <=> D-Ribulose 5-phosphate + CO2 + NADH + H+ (R10221, EC 1.1.1.343). Catalysed by 6-phosphogluconate dehydrogenase: CJI96_0004851, CJI96_0004911.
* beta-D-Glucose 6-phosphate <=> D-Glucono-1,5-lactone 6-phosphate. beta-D-Glucose 6-phosphate + NAD+ <=> D-Glucono-1,5-lactone 6-phosphate + NADH + H+ (R10907, EC 1.1.1.363). Catalysed by glucose-6-phosphate 1-dehydrogenase: CJI96_0004600.
* alpha-D-Glucose 6-phosphate <=> beta-D-Fructose 6-phosphate (R02740, EC 5.3.1.9). Catalysed by glucose-6-phosphate isomerase: CJI96_0003290.
* alpha-D-Glucose 6-phosphate <=> D-Fructose 6-phosphate (R13199, EC 5.3.1.9). Catalysed by glucose-6-phosphate isomerase: CJI96_0003290.
* D-Glucose 1-phosphate <=> D-Glucose 6-phosphate (R08639, EC 5.4.2.2). Catalysed by phosphoglucomutase: CJI96_0002106, CJI96_0005031.
* D-Glucose 6-phosphate <=> D-Glucose. ATP + D-Glucose <=> ADP + D-Glucose 6-phosphate (R00299, EC 2.7.1.1). Catalysed by hexokinase: CJI96_0002367, CJI96_0004012, CJI96_0005120.
* D-Gluconic acid <=> 6-Phospho-D-gluconate. ATP + D-Gluconic acid <=> ADP + 6-Phospho-D-gluconate (R01737, EC 2.7.1.12). Catalysed by gluconokinase: CJI96_0002261.
* D-Glucose 6-phosphate <=> D-Fructose 6-phosphate (R00771, EC 5.3.1.9). Catalysed by glucose-6-phosphate isomerase: CJI96_0003290.
* D-Glucose 6-phosphate <=> 1D-myo-Inositol 3-phosphate (R07324, EC 5.5.1.4). Catalysed by myo-inositol-1-phosphate synthase: CJI96_0000604.
* Starch <=> D-Glucose 1-phosphate. Starch + Orthophosphate <=> Amylose + D-Glucose 1-phosphate (R02111, EC 2.4.1.1). Catalysed by glycogen phosphorylase: CJI96_0001813; glycogen debranching enzyme: CJI96_0001737.
* alpha,alpha-Trehalose <=> D-Glucose. alpha,alpha-Trehalose + H2O <=> 2 D-Glucose (R00010, EC 3.2.1.28). Catalysed by alpha,alpha-trehalase: CJI96_0003403.
* L-Homoserine <=> O-Succinyl-L-homoserine. Succinyl-CoA + L-Homoserine <=> CoA + O-Succinyl-L-homoserine (R01777, EC 2.3.1.46). Catalysed by homoserine O-acetyltransferase/O-succinyltransferase: CJI96_0000550.
* O-Succinyl-L-homoserine <=> Succinate + L-Cystathionine. O-Succinyl-L-homoserine + L-Cysteine <=> L-Cystathionine + Succinate (R03260, EC 2.5.1.48). Catalysed by cystathionine gamma-synthase: CJI96_0001762.
* Succinate <=> Succinyl-CoA. GTP + Succinate + CoA <=> GDP + Orthophosphate + Succinyl-CoA (R00432, EC 6.2.1.4). Catalysed by succinyl-CoA synthetase alpha subunit: CJI96_0003446; succinyl-CoA synthetase beta subunit: CJI96_0003917.
* Succinate <=> Succinyl-CoA. ITP + Succinate + CoA <=> IDP + Orthophosphate + Succinyl-CoA (R00727, EC 6.2.1.4). Catalysed by succinyl-CoA synthetase alpha subunit: CJI96_0003446; succinyl-CoA synthetase beta subunit: CJI96_0003917.
* Succinate <=> Fumarate. Quinone + Succinate <=> Hydroquinone + Fumarate (R02164, EC 1.3.5.1). Catalysed by succinate dehydrogenase (ubiquinone) flavoprotein subunit: CJI96_0003585; succinate dehydrogenase (ubiquinone) iron-sulfur subunit: CJI96_0000531; succinate dehydrogenase (ubiquinone) cytochrome b560 subunit: CJI96_0001585; succinate dehydrogenase (ubiquinone) membrane anchor subunit: CJI96_0002502, CJI96_0003470.
* L-Threonine <=> Glycine. L-Threonine <=> Glycine + Acetaldehyde (R00751, EC 4.1.2.48). Catalysed by threonine aldolase: CJI96_0002640, CJI96_0004379.
* L-Threonine <=> 2-Oxobutanoate. L-Threonine <=> 2-Oxobutanoate + Ammonia (R00996, EC 4.3.1.19). Catalysed by threonine dehydratase: CJI96_0001640; L-serine/L-threonine ammonia-lyase: CJI96_0000876, CJI96_0001479.
* Fe-coproporphyrin III <=> Coproporphyrin III. Fe-coproporphyrin III + 2 H+ <=> Coproporphyrin III + Fe2+ (R11329, EC 4.99.1.9). Catalysed by protoporphyrin/coproporphyrin ferrochelatase: CJI96_0002991.
* Aminofructose 6-phosphate <=> Iminoerythrose 4-phosphate. Aminofructose 6-phosphate + D-Ribose 5-phosphate <=> Iminoerythrose 4-phosphate + Sedoheptulose 7-phosphate (R06590, EC 2.2.1.1). Catalysed by transketolase: CJI96_0002148.
* Cadaverine <=> 5-Aminopentanal. Cadaverine + H2O + Oxygen <=> 5-Aminopentanal + Ammonia + Hydrogen peroxide (R06740, EC 1.4.3.21). Catalysed by primary-amine oxidase: CJI96_0000125, CJI96_0000615.
* AMP <=> ADP. ADP + H2O <=> AMP + Orthophosphate (R00122, EC 3.6.1.5). Catalysed by Golgi apyrase: CJI96_0002764, CJI96_0003187.
* AMP <=> ADP. ATP + AMP <=> 2 ADP (R00127, EC 2.7.4.3). Catalysed by adenylate kinase: CJI96_0004731; adenylate kinase: CJI96_0005181.
* AMP <=> IMP. AMP + H2O <=> IMP + Ammonia (R00181, EC 3.5.4.6). Catalysed by AMP deaminase: CJI96_0005312.
* IMP <=> 1-(5'-Phosphoribosyl)-5-formamido-4-imidazolecarboxamide. IMP + H2O <=> 1-(5'-Phosphoribosyl)-5-formamido-4-imidazolecarboxamide (R01127, EC 3.5.4.10). Catalysed by phosphoribosylaminoimidazolecarboxamide formyltransferase / IMP cyclohydrolase: CJI96_0000309.
* IMP <=> Xanthosine 5'-phosphate. IMP + NAD+ + H2O <=> Xanthosine 5'-phosphate + NADH + H+ (R01130, EC 1.1.1.205). Catalysed by IMP dehydrogenase: CJI96_0001512.
* Xanthosine 5'-phosphate <=> Xanthine. Xanthosine 5'-phosphate + Diphosphate <=> Xanthine + 5-Phospho-alpha-D-ribose 1-diphosphate (R02142, EC 2.4.2.8). Catalysed by hypoxanthine phosphoribosyltransferase: CJI96_0001614.
* Xanthosine 5'-phosphate <=> Xanthosine. Xanthosine 5'-phosphate + H2O <=> Xanthosine + Orthophosphate (R02719, EC 3.1.3.5). Catalysed by 5'/3'-nucleotidase: CJI96_0000079, CJI96_0000080.
* Xanthosine <=> Xanthine. Xanthosine + Orthophosphate <=> Xanthine + alpha-D-Ribose 1-phosphate (R02297, EC 2.4.2.1). Catalysed by purine-nucleoside phosphorylase: CJI96_0002946.
* AMP <=> ADP. Nucleoside triphosphate + AMP <=> NDP + ADP (R00333, EC 2.7.4.10). Catalysed by nucleoside-triphosphate--adenylate kinase: CJI96_0001297, CJI96_0001298.
* L-Asparagine <=> L-Aspartate. L-Asparagine + H2O <=> L-Aspartate + Ammonia (R00485, EC 3.5.1.1). Catalysed by L-asparaginase: CJI96_0000606.
* Sulfate <=> Adenylyl sulfate. ATP + Sulfate <=> Diphosphate + Adenylyl sulfate (R00529, EC 2.7.7.4). Catalysed by sulfate adenylyltransferase: CJI96_0004852, CJI96_0004912.
* L-Asparagine <=> L-Aspartate. ATP + L-Aspartate + L-Glutamine + H2O <=> AMP + Diphosphate + L-Asparagine + L-Glutamate (R00578, EC 6.3.5.4). Catalysed by asparagine synthase (glutamine-hydrolysing): CJI96_0004984.
* N-Acetylornithine <=> L-Ornithine. N-Acetylornithine + H2O <=> Acetate + L-Ornithine (R00669, EC 3.5.1.16). Catalysed by acetylornithine deacetylase: CJI96_0000214.
* Ethanol <=> Acetaldehyde. Ethanol + NADP+ <=> Acetaldehyde + NADPH + H+ (R00746, EC 1.1.1.2). Catalysed by alcohol dehydrogenase (NADP+): CJI96_0002916.
* Ethanol <=> Acetaldehyde. Ethanol + NAD+ <=> Acetaldehyde + NADH + H+ (R00754, EC 1.1.1.1). Catalysed by S-(hydroxymethyl)glutathione dehydrogenase / alcohol dehydrogenase: CJI96_0000611; alcohol dehydrogenase, propanol-preferring: CJI96_0002096, CJI96_0002147, CJI96_0003017, CJI96_0004551, CJI96_0005355.
* 5-Phosphoribosylamine <=> 5-Phospho-alpha-D-ribose 1-diphosphate. 5-Phosphoribosylamine + Diphosphate + L-Glutamate <=> L-Glutamine + 5-Phospho-alpha-D-ribose 1-diphosphate + H2O (R01072, EC 2.4.2.14). Catalysed by amidophosphoribosyltransferase: CJI96_0004222.
* Butanoyl-CoA <=> Crotonoyl-CoA. Butanoyl-CoA + FAD <=> FADH2 + Crotonoyl-CoA (R01175, EC 1.3.3.6, 1.3.8.7). Catalysed by acyl-CoA oxidase: CJI96_0000202, CJI96_0000203, CJI96_0002161; acyl-CoA dehydrogenase: CJI96_0004494.
* beta-D-Glucose <=> beta-D-Glucose 6-phosphate. ATP + beta-D-Glucose <=> ADP + beta-D-Glucose 6-phosphate (R01600, EC 2.7.1.1). Catalysed by hexokinase: CJI96_0002367, CJI96_0004012, CJI96_0005120.
* Apo-[acyl-carrier protein] <=> Acyl-carrier protein. CoA + Apo-[acyl-carrier protein] <=> Adenosine 3',5'-bisphosphate + Acyl-carrier protein (R01625, EC 2.7.8.7). Catalysed by holo-[acyl-carrier protein] synthase: CJI96_0004703.
* alpha-D-Glucose <=> alpha-D-Glucose 6-phosphate. ATP + alpha-D-Glucose <=> ADP + alpha-D-Glucose 6-phosphate (R01786, EC 2.7.1.1). Catalysed by hexokinase: CJI96_0002367, CJI96_0004012, CJI96_0005120.
* Homoisocitrate <=> 2-Oxoadipate. Homoisocitrate + NAD+ <=> 2-Oxoadipate + CO2 + NADH + H+ (R01934, EC 1.1.1.87). Catalysed by homoisocitrate dehydrogenase: CJI96_0003344.
* 2-Hexaprenyl-3-methyl-5-hydroxy-6-methoxy-1,4-benzoquinone <=> Ubiquinone-6. 2-Hexaprenyl-3-methyl-5-hydroxy-6-methoxy-1,4-benzoquinone + S-Adenosyl-L-methionine <=> Ubiquinone-6 + S-Adenosyl-L-homocysteine (R02175, EC 2.1.1.64). Catalysed by polyprenyldihydroxybenzoate methyltransferase / 3-demethylubiquinol 3-O-methyltransferase: CJI96_0004154.
* N-Acetylornithine <=> N-Acetyl-L-glutamate 5-semialdehyde. N-Acetylornithine + 2-Oxoglutarate <=> N-Acetyl-L-glutamate 5-semialdehyde + L-Glutamate (R02283, EC 2.6.1.11). Catalysed by acetylornithine aminotransferase: CJI96_0003999.
* Prunasin <=> Mandelonitrile. Prunasin + H2O <=> Mandelonitrile + D-Glucose (R02558, EC 3.2.1.21). Catalysed by beta-glucosidase: CJI96_0002661.
* Prunasin <=> Amygdalin. Prunasin + D-Glucose <=> Amygdalin + H2O (R02985, EC 3.2.1.21). Catalysed by beta-glucosidase: CJI96_0002661.
* (S)-2-Methylbutanoyl-CoA <=> 2-Methylbut-2-enoyl-CoA. (S)-2-Methylbutanoyl-CoA + Acceptor <=> 2-Methylbut-2-enoyl-CoA + Reduced acceptor (R03172, EC 1.3.8.7). Catalysed by acyl-CoA dehydrogenase: CJI96_0004494.
* 5-Phosphoribosylamine <=> 5'-Phosphoribosylglycinamide. ATP + 5-Phosphoribosylamine + Glycine <=> ADP + Orthophosphate + 5'-Phosphoribosylglycinamide (R04144, EC 6.3.4.13). Catalysed by phosphoribosylamine--glycine ligase / phosphoribosylformylglycinamidine cyclo-ligase: CJI96_0000072.
* 5'-Phosphoribosylglycinamide <=> 5'-Phosphoribosyl-N-formylglycinamide. 10-Formyltetrahydrofolate + 5'-Phosphoribosylglycinamide <=> Tetrahydrofolate + 5'-Phosphoribosyl-N-formylglycinamide (R04325, EC 2.1.2.2). Catalysed by phosphoribosylglycinamide formyltransferase: CJI96_0000613.
* 5'-Phosphoribosyl-N-formylglycinamide <=> 2-(Formamido)-N1-(5'-phosphoribosyl)acetamidine. ATP + 5'-Phosphoribosyl-N-formylglycinamide + L-Glutamine + H2O <=> ADP + Orthophosphate + 2-(Formamido)-N1-(5'-phosphoribosyl)acetamidine + L-Glutamate (R04463, EC 6.3.5.3). Catalysed by phosphoribosylformylglycinamidine synthase: CJI96_0002648.
* 2-(Formamido)-N1-(5'-phosphoribosyl)acetamidine <=> Aminoimidazole ribotide. ATP + 2-(Formamido)-N1-(5'-phosphoribosyl)acetamidine <=> ADP + Orthophosphate + Aminoimidazole ribotide (R04208, EC 6.3.3.1). Catalysed by phosphoribosylamine--glycine ligase / phosphoribosylformylglycinamidine cyclo-ligase: CJI96_0000072.
* 1-(5-Phospho-D-ribosyl)-5-amino-4-imidazolecarboxylate <=> Aminoimidazole ribotide. 1-(5-Phospho-D-ribosyl)-5-amino-4-imidazolecarboxylate <=> Aminoimidazole ribotide + CO2 (R04209, EC 4.1.1.21). Catalysed by phosphoribosylaminoimidazole carboxylase: CJI96_0002528.
* 1-(5-Phospho-D-ribosyl)-5-amino-4-imidazolecarboxylate <=> 1-(5'-Phosphoribosyl)-5-amino-4-(N-succinocarboxamide)-imidazole. ATP + 1-(5-Phospho-D-ribosyl)-5-amino-4-imidazolecarboxylate + L-Aspartate <=> ADP + Orthophosphate + 1-(5'-Phosphoribosyl)-5-amino-4-(N-succinocarboxamide)-imidazole (R04591, EC 6.3.2.6). Catalysed by phosphoribosylaminoimidazole-succinocarboxamide synthase: CJI96_0000824.
* 1-(5'-Phosphoribosyl)-5-amino-4-(N-succinocarboxamide)-imidazole <=> 1-(5'-Phosphoribosyl)-5-amino-4-imidazolecarboxamide. 1-(5'-Phosphoribosyl)-5-amino-4-(N-succinocarboxamide)-imidazole <=> Fumarate + 1-(5'-Phosphoribosyl)-5-amino-4-imidazolecarboxamide (R04559, EC 4.3.2.2). Catalysed by adenylosuccinate lyase: CJI96_0003298.
* 1-(5'-Phosphoribosyl)-5-amino-4-imidazolecarboxamide <=> 1-(5'-Phosphoribosyl)-5-formamido-4-imidazolecarboxamide. 10-Formyltetrahydrofolate + 1-(5'-Phosphoribosyl)-5-amino-4-imidazolecarboxamide <=> Tetrahydrofolate + 1-(5'-Phosphoribosyl)-5-formamido-4-imidazolecarboxamide (R04560, EC 2.1.2.3). Catalysed by phosphoribosylaminoimidazolecarboxamide formyltransferase / IMP cyclohydrolase: CJI96_0000309.
* Homoisocitrate <=> (Z)-But-1-ene-1,2,4-tricarboxylate. Homoisocitrate <=> (Z)-But-1-ene-1,2,4-tricarboxylate + H2O (R04371, EC 4.2.1.36). Catalysed by homoaconitate hydratase: CJI96_0000218.
* Lathosterol <=> 7-Dehydrocholesterol. Lathosterol + 2 Ferrocytochrome b5 + Oxygen + 2 H+ <=> 7-Dehydrocholesterol + 2 Ferricytochrome b5 + 2 H2O (R07215, EC 1.14.19.20). Catalysed by Delta7-sterol 5-desaturase: CJI96_0002270.
* Very-long-chain (3R)-3-hydroxyacyl-CoA <=> Very-long-chain 3-oxoacyl-CoA. Very-long-chain (3R)-3-hydroxyacyl-CoA + NADP+ <=> Very-long-chain 3-oxoacyl-CoA + NADPH + H+ (R10826, EC 1.1.1.330). Catalysed by 17beta-estradiol 17-dehydrogenase / very-long-chain 3-oxoacyl-CoA reductase: CJI96_0005054.
* Very-long-chain (3R)-3-hydroxyacyl-CoA <=> Very-long-chain trans-2,3-dehydroacyl-CoA. Very-long-chain (3R)-3-hydroxyacyl-CoA <=> Very-long-chain trans-2,3-dehydroacyl-CoA + H2O (R10827, EC 4.2.1.134). Catalysed by very-long-chain (3R)-3-hydroxyacyl-CoA dehydratase: CJI96_0004607, CJI96_0004608.
* Very-long-chain trans-2,3-dehydroacyl-CoA <=> Very-long-chain acyl-CoA. Very-long-chain acyl-CoA + NADP+ <=> Very-long-chain trans-2,3-dehydroacyl-CoA + NADPH + H+ (R10828, EC 1.3.1.93). Catalysed by very-long-chain enoyl-CoA reductase: CJI96_0000802.
* UDP-glucose <=> D-Glucose 1-phosphate. UTP + D-Glucose 1-phosphate <=> Diphosphate + UDP-glucose (R00289, EC 2.7.7.9). Catalysed by UTP--glucose-1-phosphate uridylyltransferase: CJI96_0002664.
* UDP-glucose <=> Amylose. UDP-glucose + Amylose <=> UDP + Amylose (R00292, EC 2.4.1.11). Catalysed by glycogen synthase: CJI96_0001411; glycogenin: CJI96_0001384.
* D-Fructose <=> D-Fructose 6-phosphate. ATP + D-Fructose <=> ADP + D-Fructose 6-phosphate (R00760, EC 2.7.1.1). Catalysed by hexokinase: CJI96_0002367, CJI96_0004012, CJI96_0005120.
* Sucrose <=> D-Fructose. Sucrose + H2O <=> D-Fructose + D-Glucose (R00801, EC 3.2.1.20, 3.2.1.26). Catalysed by alpha-glucosidase: CJI96_0002462, CJI96_0003099; beta-fructofuranosidase: CJI96_0004617.
* UDP-glucose <=> alpha,alpha'-Trehalose 6-phosphate. UDP-glucose + alpha-D-Glucose 6-phosphate <=> UDP + alpha,alpha'-Trehalose 6-phosphate (R02737, EC 2.4.1.15). Catalysed by trehalose 6-phosphate synthase: CJI96_0000159; trehalose 6-phosphate synthase/phosphatase: CJI96_0003323.
* alpha,alpha'-Trehalose 6-phosphate <=> alpha,alpha-Trehalose. alpha,alpha'-Trehalose 6-phosphate + H2O <=> alpha,alpha-Trehalose + Orthophosphate (R02778, EC 3.1.3.12). Catalysed by trehalose 6-phosphate synthase/phosphatase: CJI96_0003323.
* Episterol + 2 Ferrocytochrome b5 + Oxygen + 2 H+ <=> 5,7,24(28)-Ergostatrienol + 2 Ferricytochrome b5 + 2 H2O (R07505). Catalysed by Delta7-sterol 5-desaturase: CJI96_0002270.
* Enzyme N6-(dihydrolipoyl)lysine + NAD+ <=> Enzyme N6-(lipoyl)lysine + NADH + H+ (R07618, EC 1.8.1.4). Catalysed by dihydrolipoyl dehydrogenase: CJI96_0001362.

[Other genes on the map]
* CJI96_0002903: pyruvate_decarboxylase [K01568; EC 4.1.1.1]
* CJI96_0003198: hypothetical_protein [K01568; EC 4.1.1.1]
* CJI96_0001789: hypothetical_protein [K20247; EC 4.4.1.36]
* CJI96_0000331: hypothetical_protein [K22337]

The pathway described above: Biosynthesis of secondary metabolites - Candidozyma auris
KEGG pathway caur01110

[Modules complete in this genome]
* Shikimate pathway, phosphoenolpyruvate + erythrose-4P => chorismate (M00022)
* Tryptophan biosynthesis, chorismate => tryptophan (M00023)
* Phenylalanine biosynthesis, chorismate => phenylpyruvate => phenylalanine (M00024)
* C10-C20 isoprenoid biosynthesis, non-plant eukaryotes (M00367)
* Glyoxylate cycle (M00012)
* Ergocalciferol biosynthesis, FPP => ergosterol/ergocalciferol (M00102)
* Threonine biosynthesis, aspartate => homoserine => threonine (M00018)
* C5 isoprenoid biosynthesis, mevalonate pathway (M00095)
* Leucine biosynthesis, 2-oxoisovalerate => 2-oxoisocaproate (M00432)
* Heme biosynthesis, animals and fungi, glycine => heme (M00868)

[Related pathways]
* Glycolysis / Gluconeogenesis; Citrate cycle (TCA cycle); Pentose phosphate pathway; Ascorbate and aldarate metabolism; Steroid biosynthesis; Ubiquinone and other terpenoid-quinone biosynthesis; Arginine biosynthesis; Purine metabolism; Alanine, aspartate and glutamate metabolism; Glycine, serine and threonine metabolism; Monobactam biosynthesis; Cysteine and methionine metabolism; Valine, leucine and isoleucine degradation; Valine, leucine and isoleucine biosynthesis; Lysine biosynthesis; Carbapenem biosynthesis; Histidine metabolism; Tryptophan metabolism; Phenylalanine, tyrosine and tryptophan biosynthesis; Phosphonate and phosphinate metabolism; Cyanoamino acid metabolism; Starch and sucrose metabolism; Glycerophospholipid metabolism; alpha-Linolenic acid metabolism; Glyoxylate and dicarboxylate metabolism; Butanoate metabolism; Riboflavin metabolism; Pantothenate and CoA biosynthesis; Porphyrin metabolism; Terpenoid backbone biosynthesis; Sesquiterpenoid and triterpenoid biosynthesis; Biosynthesis of various plant secondary metabolites
